Generated by getModelFromHomology using iCre (pramotec/GSMN_chlamy): Transport, thylakoid lumen
Organism: an organism or community that the file does not name
18 reactions and 3 genes.

1. alpha-carotene transport
   alpha-Carotene [chloroplast] ⇌ alpha-Carotene [thylakoid Lumen]
   Note: additional rxns from iCre1355 model

2. Ascorbate transport, Thylakoid Lumen
   Ascorbate [chloroplast] ⇌ Ascorbate [thylakoid Lumen]
   Note: additional rxns from iCre1355 model

3. beta carotene transport (Thylakoid Lumen)
   beta-Carotene [thylakoid Lumen] ⇌ beta-Carotene [chloroplast]
   Note: additional rxns from iCre1355 model

4. chlorophyll a transport, lumen
   Chlorophyll a [chloroplast] ⇌ Chlorophyll a [thylakoid Lumen]
   Note: additional rxns from iCre1355 model

5. chlorophyllide b transport, lumen
   Chlorophyllide b [chloroplast] ⇌ Chlorophyllide b [thylakoid Lumen]
   Note: additional rxns from iCre1355 model

6. gamma-carotene transport
   gamma-Carotene [chloroplast] ⇌ gamma-Carotene [thylakoid Lumen]
   Note: additional rxns from iCre1355 model

7. Geranylgeranyl diphosphate transport via diffusion, thylakoid lumen
   Geranylgeranyl diphosphate [chloroplast] ⇌ Geranylgeranyl diphosphate [thylakoid Lumen]
   Note: additional rxns from iCre1355 model

8. oxidized glutathione transport via diffusion, lumen
   Oxidized glutathione [chloroplast] ⇌ Oxidized glutathione [thylakoid Lumen]
   Note: additional rxns from iCre1355 model

9. reduced glutathione transport via diffusion, lumen
   Reduced glutathione [chloroplast] ⇌ Reduced glutathione [thylakoid Lumen]
   Note: additional rxns from iCre1355 model

10. H2O transport by passive diffusion, Thylakoid Lumen
   H2O [thylakoid Lumen] ⇌ H2O [chloroplast]
   Genes: g3107.t1 or g2140.t1
   Note: Included by getModelFromHomology

11. Divalent cation (Mg2+) transport system, thylakoid
   Magnesium [chloroplast] ⇌ Magnesium [thylakoid Lumen]
   Genes: g5789.t1
   Note: Included by getModelFromHomology

12. NADPH transport  by free diffusion, Thylakoid Lumen
   Nicotinamide adenine dinucleotide phosphate - reduced [chloroplast] ⇌ Nicotinamide adenine dinucleotide phosphate - reduced [thylakoid Lumen]
   Note: additional rxns from iCre1355 model

13. NADP transport  by free diffusion, Thylakoid Lumen
   Nicotinamide adenine dinucleotide phosphate [chloroplast] ⇌ Nicotinamide adenine dinucleotide phosphate [thylakoid Lumen]
   Note: additional rxns from iCre1355 model

14. O2 transport (diffusion), Thylakoid Lumen
   O2 [chloroplast] ⇌ O2 [thylakoid Lumen]
   Note: additional rxns from iCre1355 model

15. Isopentenyl diphosphate transport via diffusion, thylakoid lumen
   Phytyl diphosphate [chloroplast] ⇌ Phytyl diphosphate [thylakoid Lumen]
   Note: additional rxns from iCre1355 model

16. Diphosphate transport via diffusion, thylakoid lumen
   Diphosphate [chloroplast] ⇌ Diphosphate [thylakoid Lumen]
   Note: additional rxns from iCre1355 model

17. chlorophyllide a transport via ABC system, thylakoid lumen
   ATP [chloroplast] + Chlorophyllide a [thylakoid Lumen] + H2O [chloroplast] → ADP [chloroplast] + Chlorophyllide a [chloroplast] + H+ [chloroplast] + Phosphate [chloroplast]
   Note: additional rxns from iCre1355 model

18. chlorophyllide a transport via ABC system, thylakoid lumen
   ATP [chloroplast] + Chlorophyllide a [chloroplast] + H2O [chloroplast] → ADP [chloroplast] + Chlorophyllide a [thylakoid Lumen] + H+ [chloroplast] + Phosphate [chloroplast]
   Note: additional rxns from iCre1355 model